Glycine and Serine Metabolism in an organism or community that the file does not name
Subsystem of MR1_base (Unsaif/metabolic_modelling_advancements), a genome-scale metabolic model of an organism or community that the file does not name. It holds 10 reactions and 12 genes.
The model file names no subsystems; reactions are grouped by the subsystem or pathway that their identifiers have in BiGG, VMH, KEGG or MetaCyc, so a group may be only a fragment of its pathway.

- NADP+ + D-Serine <=> 2-Aminomalonate semialdehyde + H+ + NADPH in the cytosol. D-serine dehydrogenase, encoded by NP_718936.1.
- NADP+ + L-Serine <=> 2-Aminomalonate semialdehyde + H+ + NADPH in the cytosol. L-serine dehydrogenase (EC 1.1.1.276), encoded by NP_718936.1 or NP_719670.1.
- ATP + (R)-Glycerate => D-Glycerate 2-phosphate + ADP + H+ in the cytosol. Glycerate kinase (EC 2.7.1.31), encoded by NP_717380.1.
- 3-Phospho-D-glycerate + NAD+ => 3-Phosphohydroxypyruvate + H+ + NADH in the cytosol. Phosphoglycerate dehydrogenase (EC 1.1.1.95), encoded by NP_716493.1.
- 3-Phosphohydroxypyruvate + L-Glutamate => 2-Oxoglutarate + O-Phospho-L-serine in the cytosol. Phosphoserine transaminase (EC 2.6.1.52), encoded by NP_718000.2.
- H2O + O-Phospho-L-serine => Phosphate + L-Serine in the cytosol. Phosphoserine phosphatase (L-serine) (EC 3.1.3.3), encoded by NP_715819.1 or NP_716846.2.
- L-Serine + 5,6,7,8-Tetrahydrofolate <=> Glycine + H2O + 5,10-Methylenetetrahydrofolate in the cytosol. Glycine hydroxymethyltransferase, reversible (EC 2.1.2.1), encoded by NP_719020.1.
- Acetyl-CoA + Glycine <=> L-2-Amino-3-oxobutanoate + CoA in the cytosol. Glycine C-acetyltransferase (EC 2.3.1.37), encoded by NP_720189.1.
- L-Serine => Ammonium + Pyruvate in the cytosol. L-serine deaminase (EC 4.3.1.19), encoded by NP_717844.1 or NP_719868.1.
- NAD+ + L-Threonine => L-2-Amino-3-oxobutanoate + H+ + NADH in the cytosol. L-threonine dehydrogenase (EC 1.1.1.103), encoded by NP_720188.1.